A KEGG organism pathway
Organism: Acidovorax carolinensis P3 (Prokaryotes > Bacteria > Betaproteobacteria > Acidovorax)
Projected from a reference pathway through KEGG orthologs, so not all of it need apply to this organism.

Genes
- CBP35_16895: DNA-directed RNA polymerase subunit beta [K03043; EC 2.7.7.6]
- CBP35_16890: DNA-directed RNA polymerase subunit beta' [K03046; EC 2.7.7.6]
- CBP35_01815: DNA-directed RNA polymerase subunit alpha [K03040; EC 2.7.7.6]
- CBP35_03860: DNA-directed RNA polymerase subunit omega [K03060; EC 2.7.7.6]

The pathway described above: RNA polymerase - Acidovorax carolinensis P3
KEGG pathway acis03020
Class: Genetic Information Processing > Transcription
